AGORA2 Salmonella enterica subsp enterica serovar Newport str CVM 4176: Phenylpropanoid biosynthesis
Organism: Salmonella enterica subsp enterica serovar Newport str CVM 4176
4 reactions and 2 genes.

1. Coniferyl aldehyde:NADP oxidoreductase (CALDHOR)
   Coniferaldehyde + H2O + NADP+ <-> Ferulate + 2 H+ + NADPH  (cytosol)
   Genes: SEEN176_RS31020 or WP_000173208.1

2. Coniferyl aldehyde:NAD oxidoreductase (CALDOR)
   Coniferaldehyde + H2O + NAD+ <-> Ferulate + 2 H+ + NADH  (cytosol)
   Genes: SEEN176_RS31020 or WP_000173208.1

3. sinapoyl aldehyde:NADP oxidoreductase (SALDOR)
   H2O + NADP+ + Sinapaldehyde <-> 2 H+ + NADPH + Sinapate  (cytosol)
   Genes: SEEN176_RS31020 or WP_000173208.1

4. sinapoyl aldehyde:NAD oxidoreductase (SPLALDOR)
   H2O + NAD+ + Sinapaldehyde <-> 2 H+ + NADH + Sinapate  (cytosol)
   Genes: WP_000173208.1 or SEEN176_RS31020

Genes: SEEN176_RS31020, WP_000173208.1